Phosphatidylcholine Biosynthesis PC(24:1(15Z)/22:4(7Z,10Z,13Z,16Z)) (PW133027)

Organism: Mus musculus
Category: Metabolic
Propagated by homology from PW015921

Description:
Phosphatidylcholines (PC) are a class of phospholipids that incorporate a phosphocholine headgroup into a diacylglycerol backbone. They are the most abundant phospholipid in eukaryotic cell membranes and has both structural and signalling roles. In eukaryotes, there exist two phosphatidylcholine biosynthesis pathways: the Kennedy pathway and the methylation pathway. The Kennedy pathway begins with the direct phosphorylation of free choline into phosphocholine followed by conversion into CDP-choline and subsequently phosphatidylcholine. It is the major synthesis route in animals. The methylation pathway involves the 3 successive methylations of phosphatidylethanolamine to form phosphatidylcholine. The first reaction of the Kennedy pathway involves the cytosol-localized enzyme choline/ethanolamine kinase catalyzing the conversion of choline into phosphocholine. Second, choline-phosphate cytidylyltransferase, localized to the endoplasmic reticulum membrane, catalyzes the conversion of phosphocholine to CDP-choline. Last, choline/ethanolaminephosphotransferase catalyzes phosphatidylcholine biosynthesis from CDP-choline. It requires either magnesium or manganese ions as cofactors. A parallel Kennedy pathway forms phosphatidylethanolamine from ethanolamine - the only difference being a different enzyme, ethanolamine-phosphate cytidylyltransferase, catalyzing the second step. Phosphatidylethanolamine is also synthesized from phosphatidylserine in the mitochondrial membrane by phosphatidylserine decarboxylase. Phosphatidylethanolamine funnels into the methylation pathway in which phosphatidylethanolamine N-methyltransferase (PEMT) then catalyzes three sequential N-methylation steps to convert phosphatidylethanolamine to phosphatidylcholine. PEMT uses S-adenosyl-L-methionine as a methyl donor.

Reactions among these elements:
1. Ethanolamine + Adenosine triphosphate => O-Phosphoethanolamine + Adenosine diphosphate + Hydrogen Ion; catalyst: Choline/ethanolamine kinase (Chka)
2. Cytidine triphosphate + O-Phosphoethanolamine => Pyrophosphate + CDP-ethanolamine; catalyst: Ethanolamine-phosphate cytidylyltransferase (Pcyt2)
3. CDP-ethanolamine + DG(24:1(15Z)/22:4(7Z,10Z,13Z,16Z)/0:0) => Cytidine monophosphate + PE(24:1(15Z)/22:4(7Z,10Z,13Z,16Z)); catalyst: Choline/ethanolaminephosphotransferase
4. S-Adenosylmethionine + PE(24:1(15Z)/22:4(7Z,10Z,13Z,16Z)) => S-Adenosylhomocysteine + PE-NMe(24:1(15Z)/22:4(7Z,10Z,13Z,16Z)); catalyst: Phosphatidylethanolamine N-methyltransferase
5. PE-NMe(24:1(15Z)/22:4(7Z,10Z,13Z,16Z)) + S-Adenosylmethionine => PE-NMe2(24:1(15Z)/22:4(7Z,10Z,13Z,16Z)) + S-Adenosylhomocysteine; catalyst: Phosphatidylethanolamine N-methyltransferase
6. S-Adenosylmethionine + PE-NMe2(24:1(15Z)/22:4(7Z,10Z,13Z,16Z)) => S-Adenosylhomocysteine + PC(24:1(15Z)/22:4(7Z,10Z,13Z,16Z)); catalyst: Phosphatidylethanolamine N-methyltransferase
7. Choline + Adenosine triphosphate => Phosphorylcholine + Adenosine diphosphate; catalyst: Choline/ethanolamine kinase (Chka)
8. Phosphorylcholine + Cytidine triphosphate + Hydrogen Ion => CDP-Choline + Pyrophosphate; catalyst: Choline-phosphate cytidylyltransferase (Pcyt1a)
9. CDP-Choline + DG(24:1(15Z)/22:4(7Z,10Z,13Z,16Z)/0:0) => Cytidine monophosphate + Hydrogen Ion + PC(24:1(15Z)/22:4(7Z,10Z,13Z,16Z)); catalyst: Choline/ethanolaminephosphotransferase
10. PS(24:1(15Z)/22:4(7Z,10Z,13Z,16Z)) => PE(24:1(15Z)/22:4(7Z,10Z,13Z,16Z)) + Carbon dioxide; catalyst: Phosphatidylserine decarboxylase

Proteins:
Ethanolamine-phosphate cytidylyltransferase (Pcyt2, Q922E4); Phosphatidylethanolamine N-methyltransferase (Pemt, Q61907); Phosphatidylethanolamine N-methyltransferase (Pemt, Q8R0I1); Choline-phosphate cytidylyltransferase; Choline/ethanolamine kinase; Choline/EthanolaminePhosphoTransferase

Genes in the diagram:
Chka, Cept1

Metabolites:
Adenosine diphosphate; Adenosine triphosphate; Carbon dioxide; CDP-Choline; CDP-ethanolamine; Choline; Cytidine monophosphate; Cytidine triphosphate; DG(24:1(15Z)/22:4(7Z,10Z,13Z,16Z)/0:0); Ethanolamine; Hydrogen Ion; O-Phosphoethanolamine; PC(24:1(15Z)/22:4(7Z,10Z,13Z,16Z)); PE(24:1(15Z)/22:4(7Z,10Z,13Z,16Z)); PE-NMe(24:1(15Z)/22:4(7Z,10Z,13Z,16Z)); PE-NMe2(24:1(15Z)/22:4(7Z,10Z,13Z,16Z)); Phosphorylcholine; PS(24:1(15Z)/22:4(7Z,10Z,13Z,16Z)); Pyrophosphate; S-Adenosylhomocysteine; S-Adenosylmethionine